Lysine metabolism in Staphylococcus aureus subsp aureus 21196
Subsystem of AGORA2 Staphylococcus aureus subsp aureus 21196, a genome-scale metabolic model of Staphylococcus aureus subsp aureus 21196, version 2.01. It holds 8 reactions and 8 genes.

- L-Aspartate 4-semialdehyde + Pyruvate ⇌ 4-hydroxy-tetrahydrodipicolinate + H2O + H+ in the cytosol. 4-hydroxy-tetrahydrodipicolinate synthase, encoded by 904729.3.531.peg.
- 4-hydroxy-tetrahydrodipicolinate + H+ + NADH ⇌ H2O + NAD+ + 2,3,4,5-Tetrahydrodipicolinate in the cytosol. 4-hydroxy-tetrahydrodipicolinate reductase, encoded by 904729.3.532.peg.
- L-glutamate + H2O + H+ + 2,3,4,5-Tetrahydrodipicolinate → LL-2,6-Diaminoheptanedioate + 2-Oxoglutarate in the cytosol. L,L-diaminopimelate aminotransferase (irreversible), encoded by 904729.3.533.peg.
- LL-2,6-Diaminoheptanedioate ⇌ meso-2,6-Diaminoheptanedioate in the cytosol. diaminopimelate epimerase (EC 5.1.1.7), encoded by SA21196_RS07015.
- meso-2,6-Diaminoheptanedioate + H+ → CO2 + L-lysine in the cytosol. diaminopimelate decarboxylase (EC 4.1.1.20), encoded by 904729.3.2064_21.peg.
- H+ + L-lysine → 1,5-Diaminopentane + CO2 in the cytosol. lysine decarboxylase (EC 4.1.1.18), encoded by SA21196_RS08050.
- 2-Oxoglutarate + N6-Acetyl-LL-2,6-diaminoheptanedioate ⇌ N Acetyl L 2 amino 6 oxopimelate + L-glutamate in the cytosol. Acetyl-L,L-diaminopimelate aminotransferase (EC 2.6.1.-), encoded by 904729.3.534.peg.
- H2O + N6-Acetyl-LL-2,6-diaminoheptanedioate → LL-2,6-Diaminoheptanedioate + Acetate in the cytosol. N-acetyl-L,L-diaminopimelate deacetylase irreversible, encoded by 904729.3.535_18.peg.

Genes: 904729.3.533.peg, 904729.3.532.peg, 904729.3.531.peg, 904729.3.534.peg, 904729.3.535_18.peg, 904729.3.2064_21.peg, SA21196_RS07015, SA21196_RS08050